# Microbial metabolism in diverse environments - Protaetiibacter larvae (part 2 of 2)
KEGG pathway lyk01120
Organism: Protaetiibacter larvae (Prokaryotes > Bacteria > Actinomycetota > Protaetiibacter)
Derived from the reference map by orthology, which does not show that the pathway is active here.

[Further reactions]
* Acetaldehyde <=> Acetate. Acetaldehyde + NAD+ + H2O <=> Acetate + NADH + H+ (R00710, EC 1.2.1.3). Catalysed by aldehyde dehydrogenase (NAD+): FLP23_10005.
* Glycolate <=> Glyoxylate. Glycolate + Oxygen <=> Glyoxylate + Hydrogen peroxide (R00475, EC 1.1.3.15). Catalysed by glycolate dehydrogenase FAD-linked subunit: FLP23_09820.
* Glycolate <=> Glyoxylate. Glycolate + Acceptor <=> Glyoxylate + Reduced acceptor (R00476, EC 1.1.99.14). Catalysed by glycolate dehydrogenase FAD-linked subunit: FLP23_09820.
* Pyruvate <=> Phosphoenolpyruvate. ATP + Pyruvate <=> ADP + Phosphoenolpyruvate (R00200, EC 2.7.1.40). Catalysed by pyruvate kinase: pyk (FLP23_08810).
* Pyruvate <=> Acetyl-CoA. Pyruvate + CoA + NAD+ <=> Acetyl-CoA + CO2 + NADH + H+ (R00209, EC 1.2.1.104). Catalysed by pyruvate dehydrogenase E1 component: aceE (FLP23_09470); dihydrolipoyl dehydrogenase: lpdA (FLP23_09340); pyruvate dehydrogenase E2 component (dihydrolipoyllysine-residue acetyltransferase): sucB (FLP23_09345).
* Succinate semialdehyde <=> Succinate. Succinate semialdehyde + NAD+ + H2O <=> Succinate + NADH + H+ (R00713, EC 1.2.1.16). Catalysed by succinate-semialdehyde dehydrogenase / glutarate-semialdehyde dehydrogenase: FLP23_00800, FLP23_06170.
* Succinate semialdehyde <=> Succinate. Succinate semialdehyde + NADP+ + H2O <=> Succinate + NADPH + H+ (R00714, EC 1.2.1.16, 1.2.1.79). Catalysed by succinate-semialdehyde dehydrogenase / glutarate-semialdehyde dehydrogenase: FLP23_00800, FLP23_06170.
* L-Glutamate <=> L-Glutamine. 2 L-Glutamate + NADP+ <=> L-Glutamine + 2-Oxoglutarate + NADPH + H+ (R00114, EC 1.4.1.13). Catalysed by glutamate synthase (NADPH) large chain: gltB; glutamate synthase (NADPH) small chain: FLP23_08815.
* 2-Oxoglutarate <=> Succinyl-CoA. 2-Oxoglutarate + CoA + NAD+ <=> Succinyl-CoA + CO2 + NADH + H+ (R08549, EC 1.2.1.105). Catalysed by dihydrolipoyl dehydrogenase: lpdA; multifunctional 2-oxoglutarate metabolism enzyme: FLP23_10665.
* 4-Aminobutanoate <=> Succinate semialdehyde. 4-Aminobutanoate + 2-Oxoglutarate <=> Succinate semialdehyde + L-Glutamate (R01648, EC 2.6.1.19). Catalysed by 4-aminobutyrate aminotransferase / (S)-3-amino-2-methylpropionate transaminase / 5-aminovalerate transaminase: FLP23_10180, gabT.
* L-Glutamate <=> L-Glutamyl-tRNA(Glu). tRNA(Glu) + L-Glutamate + ATP <=> L-Glutamyl-tRNA(Glu) + Diphosphate + AMP (R05578, EC 6.1.1.17). Catalysed by glutamyl-tRNA synthetase: FLP23_12075.
* L-Glutamyl-tRNA(Glu) <=> (S)-4-Amino-5-oxopentanoate. L-Glutamyl-tRNA(Glu) + NADPH + H+ <=> (S)-4-Amino-5-oxopentanoate + tRNA(Glu) + NADP+ (R04109, EC 1.2.1.70). Catalysed by glutamyl-tRNA reductase: FLP23_03095.
* (S)-4-Amino-5-oxopentanoate <=> 5-Aminolevulinate. 5-Aminolevulinate <=> (S)-4-Amino-5-oxopentanoate (R02272, EC 5.4.3.8). Catalysed by glutamate-1-semialdehyde 2,1-aminomutase: FLP23_03150, FLP23_10205.
* 5-Aminolevulinate <=> Porphobilinogen. 2 5-Aminolevulinate <=> Porphobilinogen + 2 H2O (R00036, EC 4.2.1.24). Catalysed by porphobilinogen synthase: hemB (FLP23_03145).
* Porphobilinogen <=> Hydroxymethylbilane. 4 Porphobilinogen + H2O <=> Hydroxymethylbilane + 4 Ammonia (R00084, EC 2.5.1.61). Catalysed by hydroxymethylbilane synthase: hemC (FLP23_03135).
* Hydroxymethylbilane <=> Uroporphyrinogen III. Hydroxymethylbilane <=> Uroporphyrinogen III + H2O (R03165, EC 4.2.1.75). Catalysed by uroporphyrinogen-III synthase: FLP23_03140.
* 3-Phospho-D-glycerate <=> 3-Phosphonooxypyruvate. 3-Phospho-D-glycerate + NAD+ <=> 3-Phosphonooxypyruvate + NADH + H+ (R01513, EC 1.1.1.95). Catalysed by D-3-phosphoglycerate dehydrogenase / 2-oxoglutarate reductase: FLP23_12135.
* D-Fructose 6-phosphate <=> D-Fructose 1,6-bisphosphate. Diphosphate + D-Fructose 6-phosphate <=> Orthophosphate + D-Fructose 1,6-bisphosphate (R00764, EC 2.7.1.90). Catalysed by ATP-dependent phosphofructokinase / diphosphate-dependent phosphofructokinase: FLP23_03170.
* D-Ribose 5-phosphate <=> 5-Phospho-alpha-D-ribose 1-diphosphate. ATP + D-Ribose 5-phosphate <=> AMP + 5-Phospho-alpha-D-ribose 1-diphosphate (R01049, EC 2.7.6.1). Catalysed by ribose-phosphate pyrophosphokinase: FLP23_05585.
* L-Serine <=> O-Acetyl-L-serine. L-Serine + Acetyl-CoA <=> O-Acetyl-L-serine + CoA (R00586, EC 2.3.1.30). Catalysed by serine O-acetyltransferase: FLP23_05540.
* L-Serine <=> 5,10-Methylenetetrahydromethanopterin. L-Serine + 5,6,7,8-Tetrahydromethanopterin <=> 5,10-Methylenetetrahydromethanopterin + Glycine + H2O (R09099, EC 2.1.2.1). Catalysed by glycine hydroxymethyltransferase: FLP23_04495.
* 2-Phospho-D-glycerate <=> 3-Phospho-D-glycerate (R01518, EC 5.4.2.11). Catalysed by 2,3-bisphosphoglycerate-dependent phosphoglycerate mutase: FLP23_04620.
* alpha-D-Glucose 6-phosphate <=> beta-D-Fructose 6-phosphate (R02740, EC 5.3.1.9). Catalysed by glucose-6-phosphate isomerase: FLP23_08675.
* 2,3-Dihydroxytoluene <=> 2-Hydroxy-6-keto-2,4-heptadienoate. 2,3-Dihydroxytoluene + Oxygen <=> 2-Hydroxy-6-keto-2,4-heptadienoate (R04089, EC 1.13.11.2). Catalysed by catechol 2,3-dioxygenase: FLP23_03395.
* D-Gluconic acid <=> 6-Phospho-D-gluconate. ATP + D-Gluconic acid <=> ADP + 6-Phospho-D-gluconate (R01737, EC 2.7.1.12). Catalysed by gluconokinase: FLP23_05620.
* L-Aspartate 4-semialdehyde <=> (2S,4S)-4-Hydroxy-2,3,4,5-tetrahydrodipicolinate. L-Aspartate 4-semialdehyde + Pyruvate <=> (2S,4S)-4-Hydroxy-2,3,4,5-tetrahydrodipicolinate + H2O (R10147, EC 4.3.3.7). Catalysed by 4-hydroxy-tetrahydrodipicolinate synthase: dapA (FLP23_07455).
* 3-Oxopimeloyl-CoA <=> Glutaryl-CoA. 3-Oxopimeloyl-CoA + CoA <=> Glutaryl-CoA + Acetyl-CoA (R05586, EC 2.3.1.16). Catalysed by acetyl-CoA acyltransferase: FLP23_09210.
* Urea <=> HCO3- + Ammonia. Urea + 2 H2O <=> HCO3- + 2 Ammonia (R13420, EC 3.5.1.5). Catalysed by urease subunit alpha: FLP23_02065; urease subunit beta: ureB (FLP23_02060); urease subunit gamma: FLP23_02055.
* Ammonia <=> L-Glutamine. ATP + L-Glutamate + Ammonia <=> ADP + Orthophosphate + L-Glutamine (R00253, EC 6.3.1.2). Catalysed by glutamine synthetase: FLP23_00095, glnA (FLP23_09380), FLP23_09390.
* Acrylic acid <=> Acrylamide. Acrylic acid + Ammonia <=> Acrylamide + H2O (R05551, EC 3.5.1.4). Catalysed by amidase: FLP23_06935, FLP23_10515.
* O-Succinyl-L-homoserine + Hydrogen sulfide <=> L-Homocysteine + Succinate (R01288, EC 2.5.1.48). Catalysed by cystathionine gamma-synthase: FLP23_01125.
* Thiosulfate <=> Sulfite. Thiosulfate + Cyanide ion <=> Sulfite + Thiocyanate (R01931, EC 2.8.1.1). Catalysed by thiosulfate/3-mercaptopyruvate sulfurtransferase: FLP23_05140, FLP23_05155, FLP23_05205, FLP23_05260, FLP23_09180.
* D-Glucose 1-phosphate <=> UDP-glucose. UTP + D-Glucose 1-phosphate <=> Diphosphate + UDP-glucose (R00289, EC 2.7.7.9). Catalysed by UTP--glucose-1-phosphate uridylyltransferase: galU (FLP23_04885).
* UDP-glucose <=> UDP-glucuronate. UDP-glucose + H2O + 2 NAD+ <=> UDP-glucuronate + 2 NADH + 2 H+ (R00286, EC 1.1.1.22). Catalysed by UDPglucose 6-dehydrogenase: FLP23_05505, FLP23_09660.
* O-Phospho-L-serine <=> L-Serine. O-Phospho-L-serine + H2O <=> L-Serine + Orthophosphate (R00582, EC 3.1.3.3). Catalysed by phosphoserine phosphatase: serB (FLP23_08595).
* D-Fructose 1-phosphate <=> Glycerone phosphate. D-Fructose 1-phosphate <=> Glycerone phosphate + D-Glyceraldehyde (R02568, EC 4.1.2.13). Catalysed by fructose-bisphosphate aldolase, class II: fbaA.
* D-Glucose 1-phosphate <=> alpha-D-Glucose. D-Glucose 1-phosphate + H2O <=> alpha-D-Glucose + Orthophosphate (R00947, EC 3.1.3.10). Catalysed by glucose-1-phosphatase: FLP23_10380.
* alpha-D-Glucose <=> beta-D-Glucose (R01602, EC 5.1.3.3). Catalysed by aldose 1-epimerase: FLP23_04505, FLP23_04510.
* beta-D-Glucose <=> beta-D-Glucose 6-phosphate. ATP + beta-D-Glucose <=> ADP + beta-D-Glucose 6-phosphate (R01600, EC 2.7.1.2). Catalysed by glucokinase: FLP23_04460, FLP23_08050.
* beta-D-Glucose <=> beta-D-Glucose 6-phosphate. Polyphosphate + beta-D-Glucose <=> Polyphosphate + beta-D-Glucose 6-phosphate (R02187, EC 2.7.1.63). Catalysed by polyphosphate glucokinase: FLP23_09420.
* alpha-D-Glucose <=> alpha-D-Glucose 6-phosphate. ATP + alpha-D-Glucose <=> ADP + alpha-D-Glucose 6-phosphate (R01786, EC 2.7.1.2). Catalysed by glucokinase: FLP23_04460, FLP23_08050.
* alpha-D-Glucose <=> alpha-D-Glucose 6-phosphate. Polyphosphate + alpha-D-Glucose <=> Polyphosphate + alpha-D-Glucose 6-phosphate (R02189, EC 2.7.1.63). Catalysed by polyphosphate glucokinase: FLP23_09420.
* D-Glucose 1-phosphate <=> alpha-D-Glucose 6-phosphate (R00959, EC 5.4.2.2). Catalysed by phosphoglucomutase: FLP23_02280.
* D-Glucuronate <=> D-Fructuronate (R01482, EC 5.3.1.12). Catalysed by glucuronate isomerase: uxaC.
* Pyridoxamine <=> Pyridoxal. Pyridoxamine + H2O + Oxygen <=> Pyridoxal + Ammonia + Hydrogen peroxide (R01710, EC 1.4.3.5). Catalysed by pyridoxamine 5'-phosphate oxidase: FLP23_05130.
* Pyridoxine <=> Pyridoxal. Pyridoxine + Oxygen <=> Pyridoxal + Hydrogen peroxide (R01711, EC 1.4.3.5). Catalysed by pyridoxamine 5'-phosphate oxidase: FLP23_05130.
* L-Homoserine <=> O-Phospho-L-homoserine. ATP + L-Homoserine <=> ADP + O-Phospho-L-homoserine (R01771, EC 2.7.1.39). Catalysed by homoserine kinase: FLP23_10400.
* O-Phospho-L-homoserine <=> L-Threonine. O-Phospho-L-homoserine + H2O <=> L-Threonine + Orthophosphate (R01466, EC 4.2.3.1). Catalysed by threonine synthase: FLP23_10405.
* L-Threonine <=> Glycine. L-Threonine <=> Glycine + Acetaldehyde (R00751, EC 4.1.2.48). Catalysed by threonine aldolase: FLP23_02525.
* L-Homoserine <=> L-Aspartate 4-semialdehyde. L-Homoserine + NAD+ <=> L-Aspartate 4-semialdehyde + NADH + H+ (R01773, EC 1.1.1.3). Catalysed by homoserine dehydrogenase: FLP23_10410.
* L-Homoserine <=> L-Aspartate 4-semialdehyde. L-Homoserine + NADP+ <=> L-Aspartate 4-semialdehyde + NADPH + H+ (R01775, EC 1.1.1.3). Catalysed by homoserine dehydrogenase: FLP23_10410.
* L-Homoserine <=> O-Succinyl-L-homoserine. Succinyl-CoA + L-Homoserine <=> CoA + O-Succinyl-L-homoserine (R01777, EC 2.3.1.46). Catalysed by homoserine O-acetyltransferase/O-succinyltransferase: FLP23_10590.
* (S)-Lactate <=> Pyruvate. (S)-Lactate + NAD+ <=> Pyruvate + NADH + H+ (R00703, EC 1.1.1.27). Catalysed by L-lactate dehydrogenase: FLP23_07815.
* D-Mannonate <=> D-Fructuronate. D-Mannonate + NAD+ <=> D-Fructuronate + NADH + H+ (R02454, EC 1.1.1.57). Catalysed by fructuronate reductase: FLP23_02415.
* N-Succinyl-LL-2,6-diaminoheptanedioate <=> LL-2,6-Diaminoheptanedioate. N-Succinyl-LL-2,6-diaminoheptanedioate + H2O <=> Succinate + LL-2,6-Diaminoheptanedioate (R02734, EC 3.5.1.18). Catalysed by succinyl-diaminopimelate desuccinylase: FLP23_06145.
* LL-2,6-Diaminoheptanedioate <=> meso-2,6-Diaminoheptanedioate (R02735, EC 5.1.1.7). Catalysed by diaminopimelate epimerase: FLP23_07530.
* meso-2,6-Diaminoheptanedioate <=> L-Lysine. meso-2,6-Diaminoheptanedioate <=> L-Lysine + CO2 (R00451, EC 4.1.1.20). Catalysed by diaminopimelate decarboxylase: lysA (FLP23_10415).
* D-Allose 6-phosphate <=> D-Allulose 6-phosphate (R09030, EC 5.3.1.6). Catalysed by ribose 5-phosphate isomerase B: FLP23_06530.
* 7-Methyl-3-oxo-6-octenoyl-CoA <=> 5-Methylhex-4-enoyl-CoA + Acetyl-CoA. 7-Methyl-3-oxo-6-octenoyl-CoA + CoA <=> 5-Methylhex-4-enoyl-CoA + Acetyl-CoA (R08091, EC 2.3.1.16). Catalysed by acetyl-CoA acyltransferase: FLP23_09210.
* 3-Hydroxy-5-methylhex-4-enoyl-CoA <=> 5-Methyl-3-oxo-4-hexenoyl-CoA. 3-Hydroxy-5-methylhex-4-enoyl-CoA + NAD+ <=> 5-Methyl-3-oxo-4-hexenoyl-CoA + NADH + H+ (R08094, EC 1.1.1.35). Catalysed by 3-hydroxyacyl-CoA dehydrogenase: FLP23_11410.
* 5-Methyl-3-oxo-4-hexenoyl-CoA <=> 3-Methylcrotonyl-CoA. 5-Methyl-3-oxo-4-hexenoyl-CoA + CoA <=> 3-Methylcrotonyl-CoA + Acetyl-CoA (R08095, EC 2.3.1.16). Catalysed by acetyl-CoA acyltransferase: FLP23_09210.
* O-Phospho-L-serine <=> 3-Phosphonooxypyruvate. O-Phospho-L-serine + 2-Oxoglutarate <=> 3-Phosphonooxypyruvate + L-Glutamate (R04173, EC 2.6.1.52). Catalysed by phosphoserine aminotransferase: FLP23_04820.
* 2,3,4,5-Tetrahydrodipicolinate <=> (2S,4S)-4-Hydroxy-2,3,4,5-tetrahydrodipicolinate. 2,3,4,5-Tetrahydrodipicolinate + NAD+ + H2O <=> (2S,4S)-4-Hydroxy-2,3,4,5-tetrahydrodipicolinate + NADH + H+ (R04198, EC 1.17.1.8). Catalysed by 4-hydroxy-tetrahydrodipicolinate reductase: FLP23_07415.
* 2,3,4,5-Tetrahydrodipicolinate <=> (2S,4S)-4-Hydroxy-2,3,4,5-tetrahydrodipicolinate. 2,3,4,5-Tetrahydrodipicolinate + NADP+ + H2O <=> (2S,4S)-4-Hydroxy-2,3,4,5-tetrahydrodipicolinate + NADPH + H+ (R04199, EC 1.17.1.8). Catalysed by 4-hydroxy-tetrahydrodipicolinate reductase: FLP23_07415.
* 2,3,4,5-Tetrahydrodipicolinate <=> N-Succinyl-2-L-amino-6-oxoheptanedioate. Succinyl-CoA + 2,3,4,5-Tetrahydrodipicolinate + H2O <=> CoA + N-Succinyl-2-L-amino-6-oxoheptanedioate (R04365, EC 2.3.1.117). Catalysed by 2,3,4,5-tetrahydropyridine-2,6-dicarboxylate N-succinyltransferase: dapD (FLP23_06140).
* N-Succinyl-LL-2,6-diaminoheptanedioate <=> N-Succinyl-2-L-amino-6-oxoheptanedioate. N-Succinyl-LL-2,6-diaminoheptanedioate + 2-Oxoglutarate <=> N-Succinyl-2-L-amino-6-oxoheptanedioate + L-Glutamate (R04475, EC 2.6.1.17). Catalysed by acetylornithine/N-succinyldiaminopimelate aminotransferase: FLP23_07670; N-succinyldiaminopimelate aminotransferase: FLP23_11060.
* 3-Sulfocatechol <=> 2-Hydroxymuconate. 3-Sulfocatechol + Oxygen + H2O <=> 2-Hydroxymuconate + Sulfite (R07795, EC 1.13.11.2). Catalysed by catechol 2,3-dioxygenase: FLP23_03395.
* Chloroacetaldehyde <=> Chloroacetic acid. Chloroacetaldehyde + NAD+ + H2O <=> Chloroacetic acid + NADH + H+ (R05286, EC 1.2.1.3). Catalysed by aldehyde dehydrogenase (NAD+): FLP23_10005.
* Chloroacetic acid <=> Glycolate. Chloroacetic acid + H2O <=> Glycolate + Hydrochloric acid (R05287, EC 3.8.1.2). Catalysed by 2-haloacid dehalogenase: FLP23_05435.
* trans-3-Chloroallyl aldehyde <=> trans-3-Chloroacrylic acid. trans-3-Chloroallyl aldehyde + H2O <=> trans-3-Chloroacrylic acid + 2 H+ (R05237, EC 1.2.1.3). Catalysed by aldehyde dehydrogenase (NAD+): FLP23_10005.
* cis-3-Chloroallyl aldehyde <=> cis-3-Chloroacrylic acid. cis-3-Chloroallyl aldehyde + H2O <=> cis-3-Chloroacrylic acid + 2 H+ (R05238, EC 1.2.1.3). Catalysed by aldehyde dehydrogenase (NAD+): FLP23_10005.
* 3-Vinylcatechol <=> 2-Hydroxy-6-oxoocta-2,4,7-trienoate. 3-Vinylcatechol + Oxygen <=> 2-Hydroxy-6-oxoocta-2,4,7-trienoate (R05404, EC 1.13.11.2). Catalysed by catechol 2,3-dioxygenase: FLP23_03395.
* Benzoylacetyl-CoA <=> Benzoyl-CoA. Benzoylacetyl-CoA + CoA <=> Benzoyl-CoA + Acetyl-CoA (R05506, EC 2.3.1.16). Catalysed by acetyl-CoA acyltransferase: FLP23_09210.
* Phenylpropanoate <=> cis-3-(Carboxy-ethyl)-3,5-cyclo-hexadiene-1,2-diol. Phenylpropanoate + Oxygen + NADH + H+ <=> cis-3-(Carboxy-ethyl)-3,5-cyclo-hexadiene-1,2-diol + NAD+ (R06782, EC 1.14.12.19). Catalysed by 3-phenylpropionate/trans-cinnamate dioxygenase ferredoxin reductase component: FLP23_04760; 3-phenylpropionate/trans-cinnamate dioxygenase ferredoxin component: FLP23_08640.
* 4-Chlorocatechol <=> 5-Chloro-2-hydroxymuconic semialdehyde. 4-Chlorocatechol + Oxygen <=> 5-Chloro-2-hydroxymuconic semialdehyde (R05406, EC 1.13.11.2). Catalysed by catechol 2,3-dioxygenase: FLP23_03395.
* D-Mannonate <=> 2-Dehydro-3-deoxy-D-gluconate. D-Mannonate <=> 2-Dehydro-3-deoxy-D-gluconate + H2O (R05606, EC 4.2.1.8). Catalysed by mannonate dehydratase: FLP23_02375.
* 2-Phenylacetamide <=> Phenylacetic acid. 2-Phenylacetamide + H2O <=> Phenylacetic acid + Ammonia (R02540, EC 3.5.1.4). Catalysed by amidase: FLP23_06935, FLP23_10515.
* Benzamide <=> Benzoate. Benzamide + H2O <=> Benzoate + Ammonia (R05590, EC 3.5.1.4). Catalysed by amidase: FLP23_06935, FLP23_10515.
* L-Fucose <=> L-Fucono-1,5-lactone. L-Fucose + NAD+ <=> L-Fucono-1,5-lactone + NADH + H+ (R08926, EC 1.1.1.122). Catalysed by D-threo-aldose 1-dehydrogenase: FLP23_02440, FLP23_10695.
* L-Fucono-1,5-lactone <=> L-Fuconate. L-Fucono-1,5-lactone + H2O <=> L-Fuconate (R10689, EC 3.1.1.120). Catalysed by L-fucono-1,5-lactonase: FLP23_10700.
* L-Fuconate <=> 2-Dehydro-3-deoxy-L-fuconate. L-Fuconate <=> 2-Dehydro-3-deoxy-L-fuconate + H2O (R03688, EC 4.2.1.68). Catalysed by L-fuconate dehydratase: FLP23_10690.
* Methanesulfonic acid <=> Sulfite. Methanesulfonic acid + Reduced FMN + Oxygen <=> FMN + Sulfite + H2O + Formaldehyde (R10206, EC 1.14.14.34, 1.14.14.5). Catalysed by FMN reductase: msuE (FLP23_05045), FLP23_07365.
* 3,24-Dioxocholest-4-en-26-oyl-CoA <=> 3-Oxochol-4-en-24-oyl-CoA. 3,24-Dioxocholest-4-en-26-oyl-CoA + CoA <=> 3-Oxochol-4-en-24-oyl-CoA + Propanoyl-CoA (R13467, EC 2.3.1.16). Catalysed by acetyl-CoA acyltransferase: FLP23_09210.
* 3,22-Dioxochol-4-en-24-oyl-CoA <=> 3-Oxopregnene-20-carboxyl-CoA. 3,22-Dioxochol-4-en-24-oyl-CoA + CoA <=> 3-Oxopregnene-20-carboxyl-CoA + Acetyl-CoA (R13471, EC 2.3.1.16). Catalysed by acetyl-CoA acyltransferase: FLP23_09210.
* 3-[(3aS,4S,5R,7aS)-5-Hydroxy-7a-methyl-1-oxooctahydro-1H-inden-4-yl]-3-oxopropanoyl-CoA <=> (3aS,4S,5R,7aS)-5-Hydroxy-7a-methyl-1-oxooctahydro-1H-indene-4-carboxyl-CoA + Acetyl-CoA. 3-[(3aS,4S,5R,7aS)-5-Hydroxy-7a-methyl-1-oxooctahydro-1H-inden-4-yl]-3-oxopropanoyl-CoA + CoA <=> (3aS,4S,5R,7aS)-5-Hydroxy-7a-methyl-1-oxooctahydro-1H-indene-4-carboxyl-CoA + Acetyl-CoA (R13479, EC 2.3.1.16). Catalysed by acetyl-CoA acyltransferase: FLP23_09210.
* 9-Carboxy-6-methyl-3,7-dioxononanoyl-CoA <=> 7-Carboxy-4-methyl-5-oxoheptanoyl-CoA. 9-Carboxy-6-methyl-3,7-dioxononanoyl-CoA + CoA <=> 7-Carboxy-4-methyl-5-oxoheptanoyl-CoA + Acetyl-CoA (R13483, EC 2.3.1.16). Catalysed by acetyl-CoA acyltransferase: FLP23_09210.

[Modules complete in this genome]
* Pentose phosphate pathway (Pentose phosphate cycle) (M00004)
* Pentose phosphate pathway, oxidative phase, glucose-6P => ribulose-5P (M00006)
* Pentose phosphate pathway, non-oxidative phase, fructose-6P => ribose-5P (M00007)
* Phosphate acetyltransferase-acetate kinase pathway, acetyl-CoA => acetate (M00579)
* Methylcitrate cycle (M00982)
